Bacillus timonensis JC401 (AlGepe/BioDataAnalysis): Vitamin B2 metabolism
Organism: Peptoniphilus timonensis JC401
13 reactions and 20 genes.

- D-ribulose 5-phosphate(2-) → H+ + 3,4-dihydroxy-2-butanone 4-phosphate + Formate in the cytosol. 3,4-Dihydroxy-2-butanone-4-phosphate synthase (EC 4.1.99.12), encoded by (g.23344.CDS.1217 or g.23344.CDS.1640 or g.23344.CDS.4579) and g.23344.CDS.4579.
- 3,4-dihydroxy-2-butanone 4-phosphate + 4-(1-D-Ribitylamino)-5-aminouracil → 2 H2O + phosphate + 6,7-Dimethyl-8-(1-D-ribityl)lumazine in the cytosol. riboflavin synthase (EC 2.5.1.9), encoded by g.23344.CDS.4678.
- 2 6,7-Dimethyl-8-(1-D-ribityl)lumazine → Riboflavin + 4-(1-D-Ribitylamino)-5-aminouracil in the cytosol. riboflavin synthase (EC 2.5.1.9), encoded by g.23344.CDS.4661.
- H+ + NADH + Riboflavin → NAD+ + Reduced riboflavin in the cytosol. flavin reductase (NAD) (EC 1.5.1.36, 1.5.1.41), encoded by g.23344.CDS.1223 or g.23344.CDS.4457.
- ATP + Riboflavin → H+ + ADP + FMN in the cytosol. riboflavin kinase (EC 2.7.1.26), encoded by g.23344.CDS.561 and g.23344.CDS.561.
- H+ + ATP + FMN → Diphosphate + FAD in the cytosol. FMN adenylyltransferase (EC 2.7.7.2), encoded by g.23344.CDS.561 and g.23344.CDS.561.
- H+ + NADH + FMN → NAD+ + Reduced FMN in the cytosol. FMN reductase (EC 1.5.1.29), encoded by g.23344.CDS.2816 or g.23344.CDS.2672 or g.23344.CDS.3961 or g.23344.CDS.2990.
- 4 H+ + O2 + 4 Fe2+ → 2 H2O + 4 Fe3+ in the cytosol. ferroxidase (EC 1.16.3.1), encoded by g.23344.CDS.3191.
- 3 H2O + GTP → 2 H+ + Diphosphate + Formate + 2,5-Diamino-6-hydroxy-4-(5-phosphoribosylamino)-pyrimidine in the cytosol. GTP cyclohydrolase II (EC 3.5.4.25), encoded by g.23344.CDS.1640 or g.23344.CDS.1217 or g.23344.CDS.4579.
- H2O + H+ + 2,5-Diamino-6-hydroxy-4-(5-phosphoribosylamino)-pyrimidine → Ammonium + 5-Amino-6-(5-phosphoribosylamino)uracil in the cytosol. diaminohydroxyphosphoribosylaminopyrimidine deaminase (EC 3.5.4.26), encoded by (g.23344.CDS.4418 and g.23344.CDS.4418) or g.23344.CDS.1941.
- H+ + NADPH + 5-Amino-6-(5-phosphoribosylamino)uracil → NADP+ + 5-Amino-6-(5-phosphoribitylamino)uracil in the cytosol. 5-amino-6-(5-phosphoribosylamino)uracil reductase (EC 1.1.1.193), encoded by g.23344.CDS.4418 or g.23344.CDS.4418.
- ATP + GTP → H+ + AMP + Guanosine 3-diphosphate 5-triphosphate in the cytosol. GTP diphosphokinase (EC 2.7.6.5), encoded by g.23344.CDS.3374 or g.23344.CDS.3157 or g.23344.CDS.1359 or g.23344.CDS.1935.
- H2O + NMN → phosphate + N-Ribosylnicotinamide in the cytosol. 5-nucleotidase (dTMP) (EC 3.1.3.35, 3.1.3.5, 3.1.3.89), encoded by g.23344.CDS.1135.